GCF_964251825.1 (pascalaldo/bigg_models_data): Riboflavin metabolism
Organism: an organism or community that the file does not name
3 reactions and 5 genes.
The model file names no subsystems; reactions are grouped by the subsystem or pathway that their identifiers have in BiGG, VMH, KEGG or MetaCyc, so a group may be only a fragment of its pathway.

1. Acid phosphatase (FMN), EC 3.1.3.102, 3.1.3.2
   FMN C17H19N4O9P + H2O -> Phosphate + Riboflavin C17H20N4O6  (cytosol)
   Genes: CLOINNGCF_964251825_08955 or CLOINNGCF_964251825_09295 or CLOINNGCF_964251825_15405
   Rhea 35587, 35588; KEGG R00548; MetaNetX MNXR95393

2. GTP cyclohydrolase II
   GTP + 3 H2O -> 2 5 Diamino 6 hydroxy 4 5 phosphoribosylamino pyrimidine + Formate + 2 H+ + Diphosphate  (cytosol)
   Genes: CLOINNGCF_964251825_12900
   MetaNetX MNXR100454

3. Diaminohydroxyphosphoribosylaminopyrimidine deaminase
   2 5 Diamino 6 hydroxy 4 5 phosphoribosylamino pyrimidine + H2O + H+ -> 5-Amino-6-(5'-phosphoribosylamino)uracil + Ammonium  (cytosol)
   Genes: CLOINNGCF_964251825_12910
   MetaNetX MNXR97430

Genes: CLOINNGCF_964251825_08955, CLOINNGCF_964251825_09295, CLOINNGCF_964251825_15405, CLOINNGCF_964251825_12910, CLOINNGCF_964251825_12900